3-hydroxypropanoate cycle in an organism or community that the file does not name
Subsystem of TRUNC_070 (petemeng/metagenomics-best-practices), a genome-scale metabolic model of an organism or community that the file does not name. It holds 6 reactions and 4 genes.

reaction | equation | compartment | EC | gene rule | PMID
rxn00331_c0: (3S)-3-carboxy-3-hydroxypropanoyl-CoA glyoxylate-lyase (acetyl-CoA-forming) | Malyl-CoA <=> Glyoxalate + Acetyl-CoA | cytosol | 4.1.3.24 | TRUNC_070__k141_13458_21 | -
rxn05321_c0: Acetyl-CoA carbon-dioxide ligase | Acetyl-CoA + carboxybiotin => Malonyl-CoA + BIOT | cytosol | 2.1.3.15 | TRUNC_070__k141_21507_15 | -
rxn06673_c0: Acetyl-CoA:carbon-dioxide ligase (ADP-forming) | Acetyl-CoA + Carboxybiotin-carboxyl-carrier protein => Malonyl-CoA + Holo-[carboxylase] | cytosol | 2.1.3.15 | TRUNC_070__k141_21507_15 | -
rxn06672_c0: biotin-carboxyl-carrier-protein:carbon-dioxide ligase (ADP-forming) | ATP + H2CO3 + Holo-[carboxylase] => H+ + ADP + Phosphate + Carboxybiotin-carboxyl-carrier protein | cytosol | 6.3.4.14 | TRUNC_070__k141_21507_57 | -
rxn00682_c0: L-erythro-3-Methylmalyl-CoA glyoxylate-lyase (propanoyl-CoA-forming) | H+ + Glyoxalate + Propionyl-CoA <=> L-erythro-3-Methylmalyl-CoA | cytosol | 4.1.3.24 | TRUNC_070__k141_13458_21 | -
rxn02181_c0: 3-Hydroxypropionyl-CoA hydro-lyase | 3-Hydroxypropanoyl-CoA <=> H2O + Acrylyl-CoA | cytosol | 4.2.1.17 | TRUNC_070__k141_18579_15 | -